One subsystem of AGORA2 Escherichia coli P0304816 2, a genome-scale metabolic model of Escherichia coli P0304816 2, version 2.01: 11 reactions and 10 genes.

1. Acetyl Coenzyme A C-Acetyltransferase, EC 2.3.1.9
   2 Acetyl-CoA <=> Acetoacetyl-CoA + CoA  (cytosol)
   Genes: (ECP03048162_RS23105 or ECP03048162_RS14830) or (ECP03048162_RS17760 or ECP03048162_RS14830 or ECP03048162_RS23105)

2. anthranilate synthase, EC 4.1.3.27
   chorismate + L-glutamine => anthranilate + L-glutamate + H+ + Pyruvate  (cytosol)
   Genes: 1116178.3.1798_9_6_2_5.peg or 1116178.3.1799_1.peg

3. anthranilate phosphoribosyltransferase, EC 2.4.2.18
   anthranilate + 5-Phospho-alpha-D-ribose 1-diphosphate => Diphosphate + N-(5-Phospho-D-ribosyl)anthranilate  (cytosol)
   Genes: 1116178.3.1798_9_6_2_5.peg

4. phosphoribosylanthranilate isomerase, EC 5.3.1.24
   N-(5-Phospho-D-ribosyl)anthranilate <=> 1-(2-Carboxyphenylamino)-1-deoxy-D-ribulose 5-phosphate  (cytosol)
   Genes: 1116178.3.1798_9_6_2_5.peg

5. indole-3-glycerol-phosphate synthase, EC 4.1.1.48
   1-(2-Carboxyphenylamino)-1-deoxy-D-ribulose 5-phosphate + H+ => C-(3-Indolyl)-glycerol 3-phosphate + CO2 + H2O  (cytosol)
   Genes: 1116178.3.1798_9_6_2_5.peg

6. tryptophan synthase (indoleglycerol phosphate), EC 4.2.1.20
   C-(3-Indolyl)-glycerol 3-phosphate + L-serine => Glyceraldehyde 3-phosphate + H2O + L-tryptophan  (cytosol)
   Genes: 1116178.3.1796_10.peg or 1116178.3.1797_11.peg

7. (1S,2R)-1-C-(indol-3-yl)glycerol 3-phosphate, EC 4.2.1.20
   C-(3-Indolyl)-glycerol 3-phosphate <=> Glyceraldehyde 3-phosphate + Indole  (cytosol)
   Genes: ECP03048162_RS09350 and ECP03048162_RS09345

8. tryptophan synthase (indole), EC 4.2.1.122, 4.2.1.20
   Indole + L-serine => H2O + L-tryptophan  (cytosol)
   Genes: ECP03048162_RS09350 and ECP03048162_RS09345

9. Tryptophan 2-monooxygenase, EC 1.13.12.3
   O2 + L-tryptophan => CO2 + H2O + Indole-3-acetamide  (cytosol)

10. Tryptophanase (L-tryptophan) irreversible
   H2O + L-tryptophan => Indole + Ammonium + Pyruvate  (cytosol)

11. anthranilate synthase 2, EC 4.1.3.27
   chorismate + Ammonium => anthranilate + H2O + H+ + Pyruvate  (cytosol)
   Genes: unknown gene and ECP03048162_RS09365

Genes: ECP03048162_RS23105, ECP03048162_RS14830, ECP03048162_RS17760, 1116178.3.1798_9_6_2_5.peg, 1116178.3.1799_1.peg, ECP03048162_RS09365, 1116178.3.1796_10.peg, 1116178.3.1797_11.peg, ECP03048162_RS09350, ECP03048162_RS09345

Subsystem: Tryptophan metabolism